Biosynthesis of type II polyketide products in Pseudescherichia vulneris
Subsystem of 566.7 (emmamglass/ProbioticsAndWomensHealth), a genome-scale metabolic model of Pseudescherichia vulneris. It holds 4 reactions and 3 genes.
The model file names no subsystems; reactions are grouped by the subsystem or pathway that their identifiers have in BiGG, VMH, KEGG or MetaCyc, so a group may be only a fragment of its pathway.
Identifiers like sdv:BN159_2506 are KEGG genes, often of other species, which seem to stand in for this genome's matching genes.

- (1R,2R,4S)-2-ethyl-2,7-dihydroxy-1-(methoxycarbonyl)-6,11-dioxo-4-{[2,3,6-trideoxy-4-O-{2,6-dideoxy-4-O-[(2S,5S,6S)-5-hydroxy-6-methyltetrahydro-2H-pyran-2-yl]-alpha-L-lyxo-hexopyranosyl}-3-(dimethylammonio)-alpha-L-lyxo-hexopyranosyl]oxy}-1,2,3,4,6,11-hexahydrotetracen-5-olate + O2 -> (1R,2R,4S)-2-ethyl-2,7-dihydroxy-1-(methoxycarbonyl)-6,11-dioxo-4-{[2,3,6-trideoxy-4-O-{2,6-dideoxy-4-O-[(2R,6S)-6-methyl-5-oxotetrahydro-2H-pyran-2-yl]-alpha-L-lyxo-hexopyranosyl}-3-(dimethylammonio)-alpha-L-lyxo-hexopyranosyl]oxy}-1,2,3,4,6,11-hexahydrotetracen-5-olate + H2O2 in the cytosol. aclacinomycin N:oxygen oxidoreductase (EC 1.1.3.-, 1.1.3.45), encoded by ag:ABI15166.
- O2 + (1R,2R,4S)-2-ethyl-2,7-dihydroxy-1-(methoxycarbonyl)-6,11-dioxo-4-{[2,3,6-trideoxy-4-O-{2,6-dideoxy-4-O-[(2R,6S)-6-methyl-5-oxotetrahydro-2H-pyran-2-yl]-alpha-L-lyxo-hexopyranosyl}-3-(dimethylammonio)-alpha-L-lyxo-hexopyranosyl]oxy}-1,2,3,4,6,11-hexahydrotetracen-5-olate -> (1R,2R,4S)-2-ethyl-2,7-dihydroxy-1-(methoxycarbonyl)-6,11-dioxo-4-{[2,3,6-trideoxy-4-O-{2,6-dideoxy-4-O-[(2R,6S)-6-methyl-5-oxo-5,6-dihydro-2H-pyran-2-yl]-alpha-L-lyxo-hexopyranosyl}-3-(dimethylazaniumyl)-alpha-L-lyxo-hexopyranosyl]oxy}-1,2,3,4,6,11-hexahydrotetracen-5-olate + H2O2 in the cytosol. aclacinomycin A:oxygen oxidoreductase (EC 1.3.3.-, 1.3.3.14), encoded by ag:ABI15166.
- Plicamycin -> 4'-keto-mithramycin + 2 H+ in the cytosol. R09354, encoded by ag:CAK50787.
- (S)-DNPA + 2 H+ <-> 5-Deoxodihydrokalafungin in the cytosol. rxn04527, encoded by sdv:BN159_2506.